Alanine, aspartate and glutamate metabolism in an organism or community that the file does not name
Subsystem of MEint14260_SEED_model (celawson87/reverseEcology), a genome-scale metabolic model of an organism or community that the file does not name. It holds 7 reactions and 7 genes.
The model file names no subsystems; reactions are grouped by the subsystem or pathway that their identifiers have in BiGG, VMH, KEGG or MetaCyc, so a group may be only a fragment of its pathway.

- L-Aspartate + H2O + O2 => Oxaloacetate + NH3 + H2O2 in the cytosol_0. L-Aspartic acid:oxygen oxidoreductase (deaminating) (EC 1.4.3.16), encoded by kb|g.261655.CDS.20.
- L-Aspartate + 2-Oxoglutarate <=> Oxaloacetate + L-Glutamate in the cytosol_0. L-Aspartate:2-oxoglutarate aminotransferase (EC 2.6.1.1), encoded by kb|g.261655.CDS.628.
- D-fructose-6-phosphate + L-Glutamine <=> L-Glutamate + D-Glucosamine phosphate in the cytosol_0. L-Glutamine:D-fructose-6-phosphate aminotransferase (hexose (EC 2.6.1.16), encoded by kb|g.261655.CDS.1485.
- NADP + 2 L-Glutamate <=> H+ + 2-Oxoglutarate + L-Glutamine + NADPH in the cytosol_0. L-Glutamate:NADP+ oxidoreductase (transaminating) (EC 1.4.1.13), encoded by unknown gene and kb|g.261655.CDS.706.
- ATP + L-Aspartate + Citrulline <=> AMP + L-Argininosuccinate + PPi in the cytosol_0. L-Citrulline:L-aspartate ligase (AMP-forming) (EC 6.3.4.5), encoded by kb|g.261655.CDS.142.
- L-Argininosuccinate <=> Fumarate + L-Arginine in the cytosol_0. N-(L-Argininosuccinate) arginie-lyase (EC 4.3.2.1), encoded by kb|g.261655.CDS.1158.
- H2O + NAD + L-Alanine <=> H+ + Pyruvate + NH3 + NADH in the cytosol_0. L-Alanine:NAD+ oxidoreductase (deaminating) (EC 1.4.1.1), encoded by kb|g.261655.CDS.86.